Inorganic Ion Transport and Metabolism in Brevundimonas bacteroides DSM 4726
Subsystem of EMBL GEMs Brevundimonas bacteroides DSM 4726, a genome-scale metabolic model of Brevundimonas bacteroides DSM 4726. It holds 30 reactions and 19 genes.
The model file names no subsystems; reactions are grouped by the subsystem or pathway that their identifiers have in BiGG, VMH, KEGG or MetaCyc, so a group may be only a fragment of its pathway.

reaction | equation | compartment | EC | gene rule | PMID
Arsenate reductase | Arsenate + 2 Reduced glutathione → Arsenite + Oxidized glutathione + H2O | cytosol | 1.20.4.1 | - | -
Calcium / sodium antiporter (1:1) | Calcium [cytosol] + Sodium [periplasm] ⇌ Sodium [cytosol] + Calcium [periplasm] | several | - | WP_051651279.1 | -
Chloride transport out via proton antiport (2:1) (periplasm) | H+ [cytosol] + 2 Chloride [periplasm] → 2 Chloride [cytosol] + H+ [periplasm] | several | - | - | -
Cuprous Oxidase (Cu+1) | 4 Cu+ + 4 H+ + O2 → 4 Cu2+ + 2 H2O | periplasm | 1.16.3 | WP_029416439.1 or WP_051651387.1 | -
Copper transport in via permease (no H+) | Cu2+ [periplasm] → Cu2+ [cytosol] | several | - | - | -
FMNH2-dependent monooxygenase (methanesulfonate) | Reduced FMN + Methanesulfonate + O2 → Formaldehyde + FMN + H+ + H2O + Sulfite | cytosol | 1.14.14.5 | WP_029418087.1 | -
Magnesium (+2) transport in via diffusion | Magnesium [periplasm] → Magnesium [cytosol] | several | - | WP_029416066.1 | -
Sodium proton antiporter (H:NA is 2) (periplasm) | Sodium [cytosol] + 2 H+ [periplasm] → 2 H+ [cytosol] + Sodium [periplasm] | several | - | WP_035294313.1 | -
Sodium transport out via proton antiport (cytoplasm to periplasm) | Sodium [cytosol] + H+ [periplasm] → H+ [cytosol] + Sodium [periplasm] | several | - | WP_029415488.1 or WP_029418018.1 | -
Ammonia reversible transport (periplasm) | Ammonium [periplasm] ⇌ Ammonium [cytosol] | several | - | WP_029414722.1 (can also be spontaneous) | -
O2 transport via diffusion (periplasm) | O2 [periplasm] ⇌ O2 [cytosol] | several | - | none (spontaneous) | -
Salmochelin S4 Fe III transport via ABC system periplasm | ATP [cytosol] + H2O [cytosol] + Salmochelin-S4-Fe-III [periplasm] → ADP [cytosol] + H+ [cytosol] + Phosphate [cytosol] + Salmochelin-S4-Fe-III [cytosol] | several | - | - | -
Salmochelin S4 Fe III reduction Fe III unloading | FADH2 + 2 Salmochelin-S4-Fe-III → FAD + 2 Fe2+ + 2 H+ + 2 Salmochelin-S4 | cytosol | - | - | -
Iron (Fe+2) transport out via proton antiport (periplasm) | Fe2+ [cytosol] + H+ [periplasm] → H+ [cytosol] + Fe2+ [periplasm] | several | - | WP_051651161.1 | -
Iron (II) transport via ABC system (periplasm) | ATP [cytosol] + H2O [cytosol] + Fe2+ [periplasm] → ADP [cytosol] + Fe2+ [cytosol] + H+ [cytosol] + Phosphate [cytosol] | several | - | WP_029418193.1 | -
Ferroxidase | 4 Fe2+ + 4 H+ + O2 → 4 Fe3+ + 2 H2O | periplasm | 1.16.3.1 | WP_029416439.1 or WP_051651387.1 | -
Iron (III) transport via ABC system (periplasm to cytoplasm) | ATP [cytosol] + H2O [cytosol] + Fe3+ [periplasm] → ADP [cytosol] + Fe3+ [cytosol] + H+ [cytosol] + Phosphate [cytosol] | several | 3.6.3.30 | WP_029417174.1 and WP_029417178.1 and WP_051651287.1 | -
Salmochelin S4 transport secretion periplasm | H+ [periplasm] + Salmochelin-S4 [periplasm] → H+ [cytosol] + Salmochelin-S4 [extracellular space] | several | - | - | -
Sulfate transport in via proton symport (periplasm to cytoplasm) | H+ [periplasm] + Sulfate [periplasm] → H+ [cytosol] + Sulfate [cytosol] | several | - | - | -
Zinc (Zn+2) transport out via proton antiport (periplasm) | Zinc [cytosol] + H+ [periplasm] → H+ [cytosol] + Zinc [periplasm] | several | - | WP_029416407.1 or WP_029418138.1 or WP_051651161.1 | -
Cadmium (Cd+2) transport out via proton antiport (periplasm) | Cadmium [cytosol] + H+ [periplasm] → H+ [cytosol] + Cadmium [periplasm] | several | - | WP_029416407.1 or WP_029418138.1 or WP_051651161.1 | -
Cadmium (+2) transport in via permease (no H+) | Cadmium [periplasm] → Cadmium [cytosol] | several | - | - | -
Cobalt (Co+2) transport out via proton antiport (periplasm) | Co2+ [cytosol] + H+ [periplasm] → H+ [cytosol] + Co2+ [periplasm] | several | - | WP_029416407.1 or WP_029418138.1 or WP_051651161.1 | -
Cobalt transport in via permease (no H+) | Co2+ [periplasm] → Co2+ [cytosol] | several | - | WP_029416066.1 | -
Potassium transport in via proton symport (periplasm) | H+ [periplasm] + Potassium [periplasm] → H+ [cytosol] + Potassium [cytosol] | several | - | WP_029417231.1 | -
Potassium transport out via proton antiport (periplasm) | Potassium [cytosol] + H+ [periplasm] → H+ [cytosol] + Potassium [periplasm] | several | - | WP_029415979.1 or WP_029418018.1 or WP_051651154.1 | -
Manganese (Mn+2) transport out via proton antiport (periplasm) | Mn2+ [cytosol] + H+ [periplasm] → H+ [cytosol] + Mn2+ [periplasm] | several | - | WP_029416407.1 or WP_029418138.1 or WP_051651161.1 | -
Manganese transport in via permease (no H+) | Mn2+ [periplasm] → Mn2+ [cytosol] | several | - | - | -
Nickle (Ni+2) transport out via proton antiport (periplasm) | Nickel [cytosol] + H+ [periplasm] → H+ [cytosol] + Nickel [periplasm] | several | - | WP_029416407.1 or WP_029418138.1 or WP_051651161.1 | -
Nickel (+2) transport in via permease (no H+) | Nickel [periplasm] → Nickel [cytosol] | several | - | WP_029416066.1 | -